Purine metabolism in Ligilactobacillus ruminis DSM 20403 = NBRC 102161
Subsystem of Lactobacillus ruminis DSM 20403 = NBRC 102161 (Tjmoutinho/Lactobacillus), a genome-scale metabolic model of Ligilactobacillus ruminis DSM 20403 = NBRC 102161. It holds 39 reactions and 35 genes.
The model file names no subsystems; reactions are grouped by the subsystem or pathway that their identifiers have in BiGG, VMH, KEGG or MetaCyc, so a group may be only a fragment of its pathway.

1. ATP phosphohydrolase (protein-secreting) (rxn00062_c), EC 3.6.1.15, 3.6.1.3, 3.6.1.5
   H2O + ATP => ADP + Phosphate + H+  (cytosol)
   Genes: 1423798_._3_._peg_._1249 or 1423798_._3_._peg_._1891

2. guanosine-3',5'-bis(diphosphate) 3'-diphosphohydrolase (rxn00242_c), EC 3.1.7.2
   H2O + Guanosine 3',5'-bis(diphosphate) => PPi + GDP  (cytosol)
   Genes: 1423798_._3_._peg_._688

3. ATP:AMP phosphotransferase (rxn00097_c), EC 2.7.4.3
   ATP + AMP + H+ <=> 2 ADP  (cytosol)
   Genes: 1423798_._3_._peg_._272

4. 2'-Deoxyguanosine 5'-triphosphate:oxydized-thioredoxin 2'-oxidoreductase (rxn05234_c), EC 1.17.4.2
   GTP + trdrd => H2O + dGTP + trdox  (cytosol)
   Genes: 1423798_._3_._peg_._824

5. dGTP triphosphohydrolase (rxn01352_c), EC 3.1.5.1
   H2O + dGTP <=> Deoxyguanosine + Triphosphate  (cytosol)
   Genes: 1423798_._3_._peg_._989

6. ATP:deoxyguanosine 5'-phosphotransferase (rxn01444_c), EC 2.7.1.113
   ATP + Deoxyguanosine <=> ADP + H+ + dGMP  (cytosol)
   Genes: ((1423798_._3_._peg_._1630 or 1423798_._3_._peg_._752) and (1423798_._3_._peg_._1630 or 1423798_._3_._peg_._752)) or (1423798_._3_._peg_._1630 or 1423798_._3_._peg_._752)

7. ATP:(d)GMP phosphotransferase (rxn01509_c), EC 2.7.4.12, 2.7.4.8
   ATP + H+ + dGMP <=> ADP + dGDP  (cytosol)
   Genes: 1423798_._3_._peg_._746 or 1423798_._3_._peg_._746

8. Adenosine ribohydrolase (rxn00927_c), EC 3.2.2.1, 3.2.2.7, 3.2.2.8
   H2O + Adenosine <=> D-Ribose + Adenine  (cytosol)
   Genes: 1423798_._3_._peg_._1492 or 1423798_._3_._peg_._693

9. Xanthosine ribohydrolase (rxn01545_c), EC 3.2.2.1, 3.2.2.8
   H2O + Xanthosine <=> D-Ribose + XAN  (cytosol)
   Genes: 1423798_._3_._peg_._1492 or 1423798_._3_._peg_._693

10. Inosine ribohydrolase (rxn01299_c), EC 3.2.2.1, 3.2.2.2, 3.2.2.8
   H2O + Inosine <=> D-Ribose + HYXN  (cytosol)
   Genes: 1423798_._3_._peg_._1492 or 1423798_._3_._peg_._693

11. Guanosine ribohydrolase (rxn01226_c), EC 3.2.2.1, 3.2.2.8
   H2O + Guanosine <=> D-Ribose + Guanine  (cytosol)
   Genes: 1423798_._3_._peg_._1492 or 1423798_._3_._peg_._693

12. GMP:diphosphate 5-phospho-alpha-D-ribosyltransferase (rxn00915_c), EC 2.4.2.22, 2.4.2.7, 2.4.2.8
   PRPP + Guanine => PPi + H+ + GMP  (cytosol)
   Genes: 1423798_._3_._peg_._1122

13. inosine-5'-phosphate:NADP+ oxidoreductase (aminating) (rxn00837_c), EC 1.6.6.8, 1.7.1.7
   NADPH + 2 H+ + GMP => NADP + NH3 + IMP  (cytosol)
   Genes: 1423798_._3_._peg_._774

14. IMP:L-aspartate ligase (GDP-forming) (rxn00838_c), EC 6.3.4.4
   GTP + L-Aspartate + IMP => Phosphate + GDP + 2 H+ + Adenylosuccinate  (cytosol)
   Genes: 1423798_._3_._peg_._1788

15. N6-(1,2-dicarboxyethyl)AMP AMP-lyase (fumarate-forming) (rxn00800_c), EC 4.3.2.2
   Adenylosuccinate <=> AMP + Fumarate  (cytosol)
   Genes: 1423798_._3_._peg_._749 or 1423798_._3_._peg_._749

16. 1-(5'-Phosphoribosyl)-5-amino-4-(N-succinocarboxamide)-imidazole AMP-lyase (rxn03136_c), EC 4.3.2.2
   SAICAR <=> H+ + Fumarate + AICAR  (cytosol)
   Genes: 1423798_._3_._peg_._749 or 1423798_._3_._peg_._749

17. 10-Formyltetrahydrofolate:5'-phosphoribosyl-5-amino-4-imidazolecarboxamide formyltransferase (rxn03137_c), EC 2.1.2.3
   10-Formyltetrahydrofolate + AICAR <=> Tetrahydrofolate + FAICAR  (cytosol)
   Genes: 1423798_._3_._peg_._149 and 1423798_._3_._peg_._149

18. 10-Formyltetrahydrofolate:5'-phosphoribosylglycinamide formyltransferase (rxn03004_c), EC 2.1.2.2
   10-Formyltetrahydrofolate + GAR <=> H+ + Tetrahydrofolate + N-Formyl-GAR  (cytosol)
   Genes: 1423798_._3_._peg_._150 or 1423798_._3_._peg_._150

19. 5'-Phosphoribosylformylglycinamide:L-glutamine amido-ligase (ADP-forming) (rxn03084_c), EC 6.3.5.3
   H2O + ATP + L-Glutamine + N-Formyl-GAR => ADP + Phosphate + L-Glutamate + H+ + 5'-Phosphoribosylformylglycinamidine  (cytosol)
   Genes: 1423798_._3_._peg_._153 and 1423798_._3_._peg_._154 and 1423798_._3_._peg_._155

20. 2-(Formamido)-N1-(5-phosphoribosyl)acetamidine cyclo-ligase (ADP-forming) (rxn02937_c), EC 6.3.3.1
   ATP + 5'-Phosphoribosylformylglycinamidine <=> ADP + Phosphate + H+ + AIR  (cytosol)
   Genes: 1423798_._3_._peg_._151 or 1423798_._3_._peg_._151

21. IMP 1,2-hydrolase (decyclizing) (rxn00832_c), EC 2.1.2.3, 3.5.4.10
   H2O + IMP <=> FAICAR  (cytosol)
   Genes: 1423798_._3_._peg_._149 and 1423798_._3_._peg_._149

22. IMP:NAD+ oxidoreductase (rxn00834_c), EC 1.1.1.205
   H2O + NAD + IMP <=> NADH + H+ + XMP  (cytosol)
   Genes: 1423798_._3_._peg_._1175

23. ATP:GMP phosphotransferase (rxn00239_c), EC 2.7.4.8
   ATP + H+ + GMP <=> ADP + GDP  (cytosol)
   Genes: 1423798_._3_._peg_._746 or 1423798_._3_._peg_._746

24. IMP:diphosphate phospho-D-ribosyltransferase (rxn00836_c), EC 2.4.2.8
   PRPP + HYXN => PPi + H+ + IMP  (cytosol)
   Genes: 1423798_._3_._peg_._1122

25. XMP:pyrophosphate phosphoribosyltransferase (rxn01544_c), EC 2.4.2.22, 2.4.2.8
   PRPP + XAN => PPi + H+ + XMP  (cytosol)
   Genes: 1423798_._3_._peg_._1122 or 1423798_._3_._peg_._1524

26. AMP:diphosphate phospho-D-ribosyltransferase (rxn00139_c), EC 2.4.2.7, 2.4.2.8
   PRPP + Adenine => PPi + AMP + H+  (cytosol)
   Genes: 1423798_._3_._peg_._71

27. 5-phosphoribosylamine:diphosphate phospho-alpha-D-ribosyltransferase (glutamate-amidating) (rxn00790_c), EC 2.4.2.14
   H2O + L-Glutamine + PRPP => PPi + L-Glutamate + H+ + 5-Phosphoribosylamine  (cytosol)
   Genes: 1423798_._3_._peg_._152

28. 5-Phospho-D-ribosylamine:glycine ligase (ADP-forming) (rxn02895_c), EC 6.3.4.13
   ATP + Glycine + 5-Phosphoribosylamine => ADP + Phosphate + H+ + GAR  (cytosol)
   Genes: 1423798_._3_._peg_._148

29. 1-(5-Phosphoribosyl)-5-amino-4-carboxyimidazole:L-aspartate ligase (ADP-forming) (rxn03147_c), EC 6.3.2.6
   ATP + L-Aspartate + 5'-Phosphoribosyl-4-carboxy-5-aminoimidazole => ADP + Phosphate + H+ + SAICAR  (cytosol)
   Genes: 1423798_._3_._peg_._156 or 1423798_._3_._peg_._151

30. ADPribose ribophosphohydrolase (rxn00775_c), EC 3.6.1.-, 3.6.1.13, 3.6.1.21
   H2O + ADPribose => AMP + 2 H+ + ribose-5-phosphate  (cytosol)
   Genes: 1423798_._3_._peg_._1038

31. ATP:deoxyadenosine 5'-phosphotransferase (rxn01508_c), EC 2.7.1.76
   ATP + Deoxyadenosine <=> ADP + H+ + dAMP  (cytosol)
   Genes: (1423798_._3_._peg_._1630 or 1423798_._3_._peg_._752) and (1423798_._3_._peg_._1630 or 1423798_._3_._peg_._752)

32. ATP:dAMP phosphotransferase (rxn01127_c), EC 2.7.4.11, 2.7.4.3
   ATP + H+ + dAMP <=> ADP + dADP  (cytosol)
   Genes: 1423798_._3_._peg_._272

33. 2'-Deoxyadenosine 5'-diphosphate:oxidized-thioredoxin 2'-oxidoreductase (rxn05231_c), EC 1.17.4.1
   ADP + trdrd => H2O + dADP + trdox  (cytosol)
   Genes: (1423798_._3_._peg_._493 or 1423798_._3_._peg_._494) and 1423798_._3_._peg_._495 and 1423798_._3_._peg_._496

34. ATP:GTP 3'-diphosphotransferase (rxn00303_c), EC 2.7.6.5
   ATP + GTP <=> AMP + 2 H+ + Guanosine 5'-triphosphate,3'-diphosphate  (cytosol)
   Genes: 1423798_._3_._peg_._688 or 1423798_._3_._peg_._834

35. ATP:adenosine 5'-phosphotransferase (rxn00134_c), EC 2.7.1.20, 2.7.1.74
   ATP + Adenosine <=> ADP + AMP + H+  (cytosol)
   Genes: 1423798_._3_._peg_._103

36. 2'-Deoxyguanosine 5'-diphosphate:oxidized-thioredoxin 2'-oxidoreductase (rxn05233_c), EC 1.17.4.1
   GDP + trdrd => H2O + dGDP + trdox  (cytosol)
   Genes: (1423798_._3_._peg_._493 or 1423798_._3_._peg_._494) and 1423798_._3_._peg_._495 and 1423798_._3_._peg_._496

37. 5-Hydroxyisourate amidohydrolase (rxn04453_c), EC 3.5.2.17
   H2O + 5-Hydroxyisourate => H+ + 5-Hydroxy-2-oxo-4-ureido-2,5-dihydro-1H-imidazole-5-carboxylate  (cytosol)
   Genes: 1423798_._3_._peg_._1340

38. rxn04457 (rxn04457_c)
   5-Hydroxy-2-oxo-4-ureido-2,5-dihydro-1H-imidazole-5-carboxylate => CO2 + (R)-Allantoin  (cytosol)

39. 2'-Deoxyadenosine 5'-triphosphate:oxydized-thioredoxin 2'-oxidoreductase (rxn05232_c), EC 1.17.4.2
   ATP + trdrd => H2O + dATP + trdox  (cytosol)
   Genes: 1423798_._3_._peg_._824

Genes: 1423798_._3_._peg_._1122, 1423798_._3_._peg_._1249, 1423798_._3_._peg_._1891, 1423798_._3_._peg_._749, 1423798_._3_._peg_._688, 1423798_._3_._peg_._774, 1423798_._3_._peg_._272, 1423798_._3_._peg_._824, 1423798_._3_._peg_._1630, 1423798_._3_._peg_._752, 1423798_._3_._peg_._1492, 1423798_._3_._peg_._693, 1423798_._3_._peg_._71, 1423798_._3_._peg_._152, 1423798_._3_._peg_._1788, 1423798_._3_._peg_._989, 1423798_._3_._peg_._746, 1423798_._3_._peg_._156, 1423798_._3_._peg_._151, 1423798_._3_._peg_._1524, 1423798_._3_._peg_._149, 1423798_._3_._peg_._1038, 1423798_._3_._peg_._148, 1423798_._3_._peg_._493, 1423798_._3_._peg_._494, 1423798_._3_._peg_._495, 1423798_._3_._peg_._496, 1423798_._3_._peg_._834, 1423798_._3_._peg_._1175, 1423798_._3_._peg_._153, 1423798_._3_._peg_._154, 1423798_._3_._peg_._155, 1423798_._3_._peg_._103, 1423798_._3_._peg_._1340, 1423798_._3_._peg_._150